One subsystem of EMBL GEMs Corynebacterium coyleae DSM 44184, a genome-scale metabolic model of Corynebacterium coyleae DSM 44184: 8 reactions and 8 genes.
The model file names no subsystems; reactions are grouped by the subsystem or pathway that their identifiers have in BiGG, VMH, KEGG or MetaCyc, so a group may be only a fragment of its pathway.

reaction | equation | compartment | EC | gene rule | PMID
Acetate kinase | Acetate + ATP <-> Acetyl phosphate + ADP | cytosol | 2.7.2.15 | I6L55_RS03165 or I6L55_RS03175 | -
Phosphotransacetylase | Acetyl-CoA + Phosphate <-> Acetyl phosphate + CoA | cytosol | 2.3.1.8 | pta | -
Aldose reductase (acetol) | Acetol + H+ + NADPH -> (S)-Propane-1,2-diol + NADP+ | cytosol | - | - | -
(S)-Malate:(acceptor) oxidoreductase | FAD + L-Malate -> FADH2 + Oxaloacetate | cytosol | 1.1.5.4 | mqo | -
Pyruvate formate lyase | CoA + Pyruvate -> Acetyl-CoA + Formate | cytosol | 2.3.1.54 | I6L55_RS11025 or (I6L55_RS11025 and pflA) | -
Succinyl-CoA:acetate CoA transferase | Acetate + Succinyl-CoA <-> Acetyl-CoA + Succinate | cytosol | 2.8.3.18 | scpC | -
Alcohol dehydrogenase  reverse rxn  acetaldehyde   ethanol | Acetaldehyde + H+ + NADH -> Ethanol + NAD+ | cytosol | 1.1.1.71 | adhP | -
Alcohol dehydrogenase (ethanol) | Ethanol + NAD+ <-> Acetaldehyde + H+ + NADH | cytosol | 1.1.1.71 | adhP | -

Subsystem: Pyruvate metabolism